Path2Models BMID000000142454: Galactose metabolism
Organism: Escherichia coli O44:H18 (strain 042 / EAEC)
33 reactions and 52 genes.
The model assigns no subsystems; reactions are grouped by the KEGG pathway of their KEGG reaction, so a group may be only a fragment of its pathway. Arrows are two-way because the pipeline did not curate directions.

1. alpha-D-Glucose 1-phosphate 1,6-phosphomutase, EC 5.4.2.10, 5.4.2.2, 5.4.2.5, 5.4.2.6, 5.4.2.8
   alpha-D-glucose 6-phosphate(2-) <=> alpha-D-glucose 1-phosphate(2-)  (intracellular)
   Genes: EC042_0716 or MetaCyc_GCV7_718_MONOMER
   KEGG R00959

2. UTP:alpha-D-glucose-1-phosphate uridylyltransferase, EC 2.7.7.9
   H(+) + diphosphate(3-) + UDP-D-glucose(2-) <=> H(+) + UTP (3-) + alpha-D-glucose 1-phosphate(2-)  (intracellular)
   Genes: EC042_1291 or EC042_2279 or MetaCyc_GCV7_1300_MONOMER or MetaCyc_GCV7_2309_MONOMER
   KEGG R00289

3. UDP-glucose:alpha-D-galactose-1-phosphate uridylyltransferase, EC 2.7.7.12
   alpha-D-galactose 1-phosphate(2-) + UDP-D-glucose(2-) <=> alpha-D-glucose 1-phosphate(2-) + UDP-alpha-D-galactose  (intracellular)
   Genes: EC042_0778 or MetaCyc_GCV7_787_MONOMER
   KEGG R00955

4. UDP-glucose 4-epimerase, EC 5.1.3.2
   UDP-D-glucose(2-) <=> UDP-alpha-D-galactose  (intracellular)
   Genes: EC042_0779 or MetaCyc_GCV7_788_MONOMER
   KEGG R00291

5. UTP:alpha-D-galactose-1-phosphate uridylyltransferase, EC 2.7.7.10
   H(+) + diphosphate(3-) + UDP-alpha-D-galactose <=> H(+) + UTP (3-) + alpha-D-galactose 1-phosphate(2-)  (intracellular)
   Genes: EC042_0778
   KEGG R00502

6. ATP:D-galactose 1-phosphotransferase, EC 2.7.1.6
   H(+) + alpha-D-galactose 1-phosphate(2-) + ADP <=> ATP + D-galactopyranose  (intracellular)
   Genes: EC042_0777
   KEGG R01092

7. R03634, EC 3.2.1.22
   raffinose + D-galactopyranose <=> stachyose + H2O  (intracellular)
   Genes: EC042_4485
   KEGG R03634, R06152

8. R05549, EC 3.2.1.22
   melibiose + D-galactopyranose <=> manninotriose + H2O  (intracellular)
   Genes: EC042_4485
   KEGG R05549, R06096

9. Raffinose galactohydrolase, EC 3.2.1.22
   H2O + raffinose <=> sucrose + D-galactopyranose  (intracellular)
   Genes: EC042_4485
   KEGG R01103, R06070

10. Galactosylglycerol galactohydrolase, EC 3.2.1.22
   H2O + 3-beta-D-galactosyl-sn-glycerol <=> alditol + D-galactopyranose  (intracellular)
   Genes: EC042_4485
   KEGG R01104

11. Epimelibiose galactohydrolase, EC 3.2.1.22
   H2O + Epimelibiose <=> D-mannopyranose + D-galactopyranose  (intracellular)
   Genes: EC042_4485
   KEGG R01329, R06142

12. Melibiitol galactohydrolase, EC 3.2.1.22
   H2O + 1-O-β-D-glucopyranosyl-D-mannitol <=> D-glucitol + D-galactopyranose  (intracellular)
   Genes: EC042_4485
   KEGG R02926

13. 3-O-alpha-D-Galactosyl-1D-myo-inositol galactohydrolase, EC 3.2.1.22
   H2O + alpha-D-galactosyl-(1->3)-1D-myo-inositol <=> myo-inositol + D-galactopyranose  (intracellular)
   Genes: EC042_4485
   KEGG R01194, R06093

14. Lactose galactohydrolase, EC 3.2.1.108, 3.2.1.23
   H2O + lactose <=> D-galactopyranose + alpha-D-glucose  (intracellular)
   Genes: EC042_0381 or EC042_3369 or EC042_3370
   KEGG R01678, R06098

15. ATP:alpha-D-glucose 6-phosphotransferase, EC 2.7.1.1, 2.7.1.2
   H(+) + alpha-D-glucose 6-phosphate(2-) + ADP <=> ATP + alpha-D-glucose  (intracellular)
   Genes: EC042_2607
   KEGG R01786

16. alpha-D-Glucose 6-phosphate phosphohydrolase, EC 3.1.3.9
   H2O + alpha-D-glucose 6-phosphate(2-) <=> phosphate + alpha-D-glucose  (intracellular)
   Genes: EC042_2607
   KEGG R01788

17. Galactan galactohydrolase, EC 3.2.1.23
   H2O + galactan <=> galactan + D-galactopyranose  (intracellular)
   Genes: EC042_0381
   KEGG R01105, R06202

18. melibiose galactohydrolase, EC 3.2.1.20, 3.2.1.22
   melibiose + H2O <=> D-glucopyranose + D-galactopyranose  (intracellular)
   Genes: EC042_4485
   KEGG R01101, R06091

19. sucrose glucohydrolase, EC 3.2.1.10, 3.2.1.20, 3.2.1.26, 3.2.1.48
   sucrose + H2O <=> beta-D-fructofuranose + D-glucopyranose  (intracellular)
   Genes: EC042_0435 or EC042_4251
   KEGG R00801, R06087

20. UTP:D-Tagatose 6-phosphate 1-phosphotransferase, EC 2.7.1.11
   2 H(+) + D-tagatose 1,6-bisphosphate + UDP <=> UTP (3-) + D-tagatofuranose 6-phosphate(2-)  (intracellular)
   Genes: EC042_1888 or EC042_4290
   KEGG R03238

21. Galactitol-1-phosphate:NAD oxidoreductase, EC 1.1.1.-, 1.1.1.251
   H(+) + NADH(2-) + D-tagatofuranose 6-phosphate(2-) <=> galactitol 1-phosphate + NAD(+)  (intracellular)
   Genes: EC042_2323
   KEGG R05571

22. Protein-N(pai)-phosphohistidine:sugar N(pai)-phosphotransferase, EC 2.7.1.69
   2 H(+) + galactitol 1-phosphate + Protein histidine <=> galactitol + Protein N(pi)-phospho-L-histidine  (intracellular)
   Genes: EC042_2324 or EC042_2325 or EC042_2326 or EC042_3763 or EC042_3764 or EC042_3765
   KEGG R05570

23. Protein-N(pai)-phosphohistidine:N-Acetyl-D-galactosamine N(pai)-phosphotransferase, EC 2.7.1.69
   2 H(+) + Protein histidine + N-acetyl-D-galactosamine 6-phosphate <=> N-acetyl-D-galactosamine + Protein N(pi)-phospho-L-histidine  (intracellular)
   Genes: EC042_3424 or EC042_3425 or EC042_3426 or EC042_3427
   KEGG R08366

24. Protein-N(pai)-phosphohistidine:D-Galactosamine N(pai)-phosphotransferase, EC 2.7.1.69
   2 H(+) + D-galactosamine 6-phosphate + Protein histidine <=> Protein N(pi)-phospho-L-histidine + D-Chondrosamine  (intracellular)
   Genes: EC042_3427 or EC042_3432 or EC042_3433 or EC042_3434
   KEGG R08367

25. ATP:D-tagatose-6-phosphate 1-phosphotransferase, EC 2.7.1.11, 2.7.1.144, 2.7.1.145, 2.7.1.56
   H(+) + D-tagatose 1,6-bisphosphate + ADP <=> ATP + D-tagatofuranose 6-phosphate(2-)  (intracellular)
   Genes: EC042_1888 or EC042_4290 or MetaCyc_GCV7_2357_MONOMER or MetaCyc_GCV7_3460_MONOMER
   KEGG R03236

26. CTP:D-Tagatose 6-phosphate 1-phosphotransferase, EC 2.7.1.11
   2 H(+) + D-tagatose 1,6-bisphosphate + CDP <=> CTP(3-) + D-tagatofuranose 6-phosphate(2-)  (intracellular)
   Genes: EC042_1888 or EC042_4290
   KEGG R03237

27. ITP:D-Tagatose 6-phosphate 1-phosphotransferase, EC 2.7.1.11
   2 H(+) + D-tagatose 1,6-bisphosphate + IDP <=> ITP(3-) + D-tagatofuranose 6-phosphate(2-)  (intracellular)
   Genes: EC042_1888 or EC042_4290
   KEGG R03239

28. R08365, EC 3.5.99.-, 5.3.1.-
   H(+) + H2O + D-galactosamine 6-phosphate <=> H(+) + NH4(+) + D-tagatofuranose 6-phosphate(2-)  (intracellular)
   Genes: EC042_3435
   KEGG R08365

29. D-tagatose 1,6-bisphosphate D-glyceraldehyde-3-phosphate-lyase (glycerone-phosphate-forming), EC 4.1.2.40
   D-tagatose 1,6-bisphosphate <=> D-glyceraldehyde 3-phosphate + glycerone phosphate  (intracellular)
   Genes: EC042_2327 or EC042_2328 or EC042_3423 or EC042_3431 or MetaCyc_GCV7_2358_MONOMER or MetaCyc_GCV7_3467_MONOMER
   KEGG R01069

30. 2-dehydro-3-deoxy-D-galactonate-6-phosphate D-glyceraldehyde-3-phosphate-lyase (pyruvate-forming), EC 4.1.2.21
   pyruvate + D-glyceraldehyde 3-phosphate <=> 6-phosphonato-2-dehydro-3-deoxy-D-galactate(3-)  (intracellular)
   Genes: EC042_4049 or MetaCyc_GCV7_4094_MONOMER
   KEGG R01064

31. ATP:2-dehydro-3-deoxy-galactonokinase, EC 2.7.1.58
   H(+) + ADP + 6-phosphonato-2-dehydro-3-deoxy-D-galactate(3-) <=> 2-dehydro-3-deoxy-D-galactonate + ATP  (intracellular)
   Genes: EC042_4050 or MetaCyc_GCV7_4095_MONOMER
   KEGG R03387

32. D-Galactonate hydro-lyase, EC 4.2.1.6
   D-galactonate <=> 2-dehydro-3-deoxy-D-galactonate + H2O  (intracellular)
   Genes: EC042_4048 or MetaCyc_GCV7_4093_MONOMER
   KEGG R03033

33. N-acetyl-D-galactosamine 6-phosphate amidohydrolase, EC 3.5.1.25
   H2O + N-acetyl-D-galactosamine 6-phosphate <=> acetate + D-galactosamine 6-phosphate  (intracellular)
   Genes: EC042_3428 or MetaCyc_GCV7_707_MONOMER or MetaCyc_GCV7_3465_MONOMER
   KEGG R05168